Cardiolipin Biosynthesis CL(13:0/a-13:0/18:2(9Z,11Z)/i-24:0) (SMP0270523)

Organism: Mus musculus
Category: Metabolite Pathway / Metabolic

Description:
Cardiolipin (CL) is an important component of the inner mitochondrial membrane where it constitutes about 20% of the total lipid composition. It is essential for the optimal function of numerous enzymes that are involved in mitochondrial energy metabolism (Wikipedia). Cardiolipin biosynthesis occurs mainly in the mitochondria, but there also exists an alternative synthesis route for CDP-diacylglycerol that takes place in the endoplasmic reticulum. This second route may supplement this pathway. All membrane-localized enzymes are coloured dark green in the image. First, dihydroxyacetone phosphate (or glycerone phosphate) from glycolysis is used by the cytosolic enzyme glycerol-3-phosphate dehydrogenase [NAD(+)] to synthesize sn-glycerol 3-phosphate. Second, the mitochondrial outer membrane enzyme glycerol-3-phosphate acyltransferase esterifies an acyl-group to the sn-1 position of sn-glycerol 3-phosphate to form 1-acyl-sn-glycerol 3-phosphate (lysophosphatidic acid or LPA). Third, the enzyme 1-acyl-sn-glycerol-3-phosphate acyltransferase converts LPA into phosphatidic acid (PA or 1,2-diacyl-sn-glycerol 3-phosphate) by esterifying an acyl-group to the sn-2 position of the glycerol backbone. PA is then transferred to the inner mitochondrial membrane to continue cardiolipin synthesis. Fourth, magnesium-dependent phosphatidate cytidylyltransferase catalyzes the conversion of PA into CDP-diacylglycerol. Fifth, CDP-diacylglycerol--glycerol-3-phosphate 3-phosphatidyltransferase synthesizes phosphatidylglycerophosphate (PGP). Sixth, phosphatidylglycerophosphatase and protein-tyrosine phosphatase dephosphorylates PGP to form phosphatidylglycerol (PG). Last, cardiolipin synthase catalyzes the synthesis of cardiolipin by transferring a phosphatidyl group from a second CDP-diacylglycerol to PG. It requires a divalent metal cation cofactor.

Reactions among these elements:
1. Dihydroxyacetone phosphate + NADH => Glycerol 3-phosphate + NAD; enzyme: Glycerol-3-phosphate dehydrogenase [NAD(+)], cytoplasmic (Gpd1)

Proteins:
Glycerol-3-phosphate dehydrogenase [NAD(+)], cytoplasmic (Gpd1, P13707); Glycerol-3-phosphate dehydrogenase [NAD(+)], cytoplasmic (Gpd1, Q5DTS5); 1-Acyl-sn-glycerol-3-phosphate acyltransferase epsilon (Agpat5, Q9D1E8); 1-acyl-sn-glycerol-3-phosphate acyltransferase epsilon (Agpat5, Q8CGN6); Phosphatidate cytidylyltransferase 2 (Cds2, Q99L43); Phosphatidate cytidylyltransferase 2 (Cds2, Q6NSU1); CDP-diacylglycerol--glycerol-3-phosphate 3-phosphatidyltransferase, mitochondrial (Pgs1, Q8BHF7); CDP-diacylglycerol--glycerol-3-phosphate 3-phosphatidyltransferase, mitochondrial (Pgs1, Q8R4R7); Phosphatidylglycerophosphatase and protein-tyrosine phosphatase 1 (Ptpmt1, Q66GT5); Phosphatidylglycerophosphatase and protein-tyrosine phosphatase 1 (Ptpmt1, Q9D622); Glycerol-3-phosphate acyltransferase; Cardiolipin synthase

Genes in the diagram:
Gpam, Crls1

Metabolites:
Anteisotridecanoyl-CoA; CDP-DG(18:2(9Z,11Z)/i-24:0); Coenzyme A; Cytidine monophosphate; Cytidine triphosphate; Dihydroxyacetone phosphate; Glycerol 3-phosphate; Hydrogen Ion; NAD; NADH; PG(16:0/16:0); Phosphate; Pyrophosphate; Tridecanoyl-CoA; Water

References:
PMID 3027100, PMID 3755721, PMID 3015943, PMID 1721057, PMID 16682971, PMID 16141072